modelSCE_Hemoglobin (edkerk/pcSecYeastSpecies): Reactions with no subsystem (part 12 of 121)
Organism: Saccharomyces cerevisiae S288C
21256 reactions and 874 genes.

2392. YJL062W_GPI_GPI transfer using sugar and lipid dispatched from misfolded GPI protein_GPIR_complex
   6-O-2-O-alpha-D-mannosyl-(1-2)-{alpha-D-mannosyl-2-O-((2-aminoethyl)phosphoryl)-(1-2)-alpha-D-mannosyl-(1-6)-2-O-((2-aminoethyl)phosphoryl)-alpha-D-mannosyl-(1-4)-alpha-D-glucosaminyl}-O-inositol-P-ceramide C (C26) + YJL062W -> H2O + YJL062W_GPI_G6  (endoplasmic reticulum)

2393. YJL062W_GPI_G6_ERNG_NG_OSTC_complex ER N-glycosylation
   4 Glucose(3)Mannose(9)GlucoseNAc(2)-PP-dolichol + YJL062W_GPI_G6 -> 4 dolichyl phosphate + YJL062W_GPI_G6_G3M9  (endoplasmic reticulum)

2394. YJL062W_GPI_G6_ERNG_FLI_NG_Cwh41p_complex ER Glycan trimming I
   4 H2O + YJL062W_GPI_G6_G3M9 -> 4 D-glucose + YJL062W_GPI_G6_G2M9  (endoplasmic reticulum)

2395. YJL062W_GPI_G6_ERNG_FLII_NG_Rot2p_complex ER Glycan trimming II
   4 H2O + YJL062W_GPI_G6_G2M9 -> 4 D-glucose + YJL062W_GPI_G6_G1M9  (endoplasmic reticulum)

2396. YJL062W_GPI_G6_ERNG_FLIII_NG_Rot2p_complex ER Glycan trimming III
   4 H2O + YJL062W_GPI_G6_G1M9 -> 4 D-glucose + YJL062W_GPI_G6_M9  (endoplasmic reticulum)

2397. YJL062W_GPI_G6_ERNG_FLIV_NG_Mns1p_complex ER demanosylation I
   4 H2O + YJL062W_GPI_G6_M9 -> 4 D-mannose + YJL062W_GPI_G6_M8  (endoplasmic reticulum)

2398. YJL062W_GPI_G6_M8_COPII_GPI_ERGL1C_sec_Sec12p_Sar1p_Sec23p_Sec24p_Emp24p_Erp1p_Erp2p_Erv25p_Bos1p_Bet1p_complex Pre budding complex forming for GPI-anchored proteins
   H2O + GTP + YJL062W_GPI_G6_M8 -> H+ + phosphate + GDP + YJL062W_GPI_G6_M8_GPI_G1_COP  (endoplasmic reticulum)

2399. YJL062W GPI G6 M9 ERAD misfold sec Kar2p complex
   21 H2O + 21 ATP + YJL062W_GPI_G6_M9 -> 21 H+ + 21 phosphate + 21 ADP + YJL062W_GPI_G6_M9_misf  (endoplasmic reticulum)

2400. YJL062W GPI G6 M9 ERAD2B
   YJL062W_GPI_G6_M9_misf -> YJL062W_GPI_G6_M9_misf_G1  (endoplasmic reticulum)

2401. YJL062W_GPI_G6_M9_ER demanosylation_s_ERAD3A_sec_Mns1p_complex
   4 H2O + YJL062W_GPI_G6_M9_misf_G1 -> 4 D-mannose + YJL062W_GPI_G6_M9_misf_G2  (endoplasmic reticulum)

2402. YJL062W_GPI_G6_M9_ERNG_FL_NG_Htm1p_Pdi1P complex ER demanosylation
   4 H2O + YJL062W_GPI_G6_M9_misf_G2 -> 4 D-mannose + YJL062W_GPI_G6_M9_misf_G3  (endoplasmic reticulum)

2403. YJL062W GPI G6 M9 GPImisfoldII
   H2O + YJL062W_GPI_G6_M9_misf_G3 -> 6-O-2-O-alpha-D-mannosyl-(1-2)-{alpha-D-mannosyl-2-O-((2-aminoethyl)phosphoryl)-(1-2)-alpha-D-mannosyl-(1-6)-2-O-((2-aminoethyl)phosphoryl)-alpha-D-mannosyl-(1-4)-alpha-D-glucosaminyl}-O-inositol-P-ceramide C (C26) + YJL062W_GPI_G6_M9_misf_G4  (endoplasmic reticulum)

2404. YJL091C_GPI_GPI transfer using sugar and lipid dispatched from misfolded GPI protein_GPIR_complex
   6-O-2-O-alpha-D-mannosyl-(1-2)-{alpha-D-mannosyl-2-O-((2-aminoethyl)phosphoryl)-(1-2)-alpha-D-mannosyl-(1-6)-2-O-((2-aminoethyl)phosphoryl)-alpha-D-mannosyl-(1-4)-alpha-D-glucosaminyl}-O-inositol-P-ceramide C (C26) + YJL091C -> H2O + YJL091C_GPI_G6  (endoplasmic reticulum)

2405. YJL091C GPI G6 ERAD misfold sec Kar2p complex
   12 H2O + 12 ATP + YJL091C_GPI_G6 -> 12 H+ + 12 phosphate + 12 ADP + YJL091C_GPI_G6_misf  (endoplasmic reticulum)

2406. YJL091C GPI G6 ERAD2B
   YJL091C_GPI_G6_misf -> YJL091C_GPI_G6_misf_G1  (endoplasmic reticulum)

2407. YJL091C_GPI_G6_ER no real function3
   YJL091C_GPI_G6_misf_G1 -> YJL091C_GPI_G6_misf_G2  (endoplasmic reticulum)

2408. YJL091C_GPI_G6_ER no real function4
   YJL091C_GPI_G6_misf_G2 -> YJL091C_GPI_G6_misf_G3  (endoplasmic reticulum)

2409. YJL091C GPI G6 GPImisfoldII
   H2O + YJL091C_GPI_G6_misf_G3 -> 6-O-2-O-alpha-D-mannosyl-(1-2)-{alpha-D-mannosyl-2-O-((2-aminoethyl)phosphoryl)-(1-2)-alpha-D-mannosyl-(1-6)-2-O-((2-aminoethyl)phosphoryl)-alpha-D-mannosyl-(1-4)-alpha-D-glucosaminyl}-O-inositol-P-ceramide C (C26) + YJL091C_GPI_G6_misf_G4  (endoplasmic reticulum)

2410. YJR013W_GPI_GPI transfer using sugar and lipid dispatched from misfolded GPI protein_GPIR_complex
   6-O-2-O-alpha-D-mannosyl-(1-2)-{alpha-D-mannosyl-2-O-((2-aminoethyl)phosphoryl)-(1-2)-alpha-D-mannosyl-(1-6)-2-O-((2-aminoethyl)phosphoryl)-alpha-D-mannosyl-(1-4)-alpha-D-glucosaminyl}-O-inositol-P-ceramide C (C26) + YJR013W -> H2O + YJR013W_GPI_G6  (endoplasmic reticulum)

2411. YJR013W GPI G6 ERAD misfold sec Kar2p complex
   10 H2O + 10 ATP + YJR013W_GPI_G6 -> 10 H+ + 10 phosphate + 10 ADP + YJR013W_GPI_G6_misf  (endoplasmic reticulum)

2412. YJR013W GPI G6 ERAD2B
   YJR013W_GPI_G6_misf -> YJR013W_GPI_G6_misf_G1  (endoplasmic reticulum)

2413. YJR013W_GPI_G6_ER no real function3
   YJR013W_GPI_G6_misf_G1 -> YJR013W_GPI_G6_misf_G2  (endoplasmic reticulum)

2414. YJR013W_GPI_G6_ER no real function4
   YJR013W_GPI_G6_misf_G2 -> YJR013W_GPI_G6_misf_G3  (endoplasmic reticulum)

2415. YJR013W GPI G6 GPImisfoldII
   H2O + YJR013W_GPI_G6_misf_G3 -> 6-O-2-O-alpha-D-mannosyl-(1-2)-{alpha-D-mannosyl-2-O-((2-aminoethyl)phosphoryl)-(1-2)-alpha-D-mannosyl-(1-6)-2-O-((2-aminoethyl)phosphoryl)-alpha-D-mannosyl-(1-4)-alpha-D-glucosaminyl}-O-inositol-P-ceramide C (C26) + YJR013W_GPI_G6_misf_G4  (endoplasmic reticulum)

2416. YKL165C_GPI_GPI transfer using sugar and lipid dispatched from misfolded GPI protein_GPIR_complex
   6-O-2-O-alpha-D-mannosyl-(1-2)-{alpha-D-mannosyl-2-O-((2-aminoethyl)phosphoryl)-(1-2)-alpha-D-mannosyl-(1-6)-2-O-((2-aminoethyl)phosphoryl)-alpha-D-mannosyl-(1-4)-alpha-D-glucosaminyl}-O-inositol-P-ceramide C (C26) + YKL165C -> H2O + YKL165C_GPI_G6  (endoplasmic reticulum)

2417. YKL165C_GPI_G6_ERNG_NG_OSTC_complex ER N-glycosylation
   6 Glucose(3)Mannose(9)GlucoseNAc(2)-PP-dolichol + YKL165C_GPI_G6 -> 6 dolichyl phosphate + YKL165C_GPI_G6_G3M9  (endoplasmic reticulum)

2418. YKL165C_GPI_G6_ERNG_FLI_NG_Cwh41p_complex ER Glycan trimming I
   6 H2O + YKL165C_GPI_G6_G3M9 -> 6 D-glucose + YKL165C_GPI_G6_G2M9  (endoplasmic reticulum)

2419. YKL165C_GPI_G6_ERNG_FLII_NG_Rot2p_complex ER Glycan trimming II
   6 H2O + YKL165C_GPI_G6_G2M9 -> 6 D-glucose + YKL165C_GPI_G6_G1M9  (endoplasmic reticulum)

2420. YKL165C_GPI_G6_ERNG_FLIII_NG_Rot2p_complex ER Glycan trimming III
   6 H2O + YKL165C_GPI_G6_G1M9 -> 6 D-glucose + YKL165C_GPI_G6_M9  (endoplasmic reticulum)

2421. YKL165C_GPI_G6_ERNG_FLIV_NG_Mns1p_complex ER demanosylation I
   6 H2O + YKL165C_GPI_G6_M9 -> 6 D-mannose + YKL165C_GPI_G6_M8  (endoplasmic reticulum)

2422. YKL165C_GPI_G6_M8_COPII_GPI_ERGL1C_sec_Sec12p_Sar1p_Sec23p_Sec24p_Emp24p_Erp1p_Erp2p_Erv25p_Bos1p_Bet1p_complex Pre budding complex forming for GPI-anchored proteins
   H2O + GTP + YKL165C_GPI_G6_M8 -> H+ + phosphate + GDP + YKL165C_GPI_G6_M8_GPI_G1_COP  (endoplasmic reticulum)

2423. YKL165C GPI G6 M9 ERAD misfold sec Kar2p complex
   23 H2O + 23 ATP + YKL165C_GPI_G6_M9 -> 23 H+ + 23 phosphate + 23 ADP + YKL165C_GPI_G6_M9_misf  (endoplasmic reticulum)

2424. YKL165C GPI G6 M9 ERAD2B
   YKL165C_GPI_G6_M9_misf -> YKL165C_GPI_G6_M9_misf_G1  (endoplasmic reticulum)

2425. YKL165C_GPI_G6_M9_ER demanosylation_s_ERAD3A_sec_Mns1p_complex
   6 H2O + YKL165C_GPI_G6_M9_misf_G1 -> 6 D-mannose + YKL165C_GPI_G6_M9_misf_G2  (endoplasmic reticulum)

2426. YKL165C_GPI_G6_M9_ERNG_FL_NG_Htm1p_Pdi1P complex ER demanosylation
   6 H2O + YKL165C_GPI_G6_M9_misf_G2 -> 6 D-mannose + YKL165C_GPI_G6_M9_misf_G3  (endoplasmic reticulum)

2427. YKL165C GPI G6 M9 GPImisfoldII
   H2O + YKL165C_GPI_G6_M9_misf_G3 -> 6-O-2-O-alpha-D-mannosyl-(1-2)-{alpha-D-mannosyl-2-O-((2-aminoethyl)phosphoryl)-(1-2)-alpha-D-mannosyl-(1-6)-2-O-((2-aminoethyl)phosphoryl)-alpha-D-mannosyl-(1-4)-alpha-D-glucosaminyl}-O-inositol-P-ceramide C (C26) + YKL165C_GPI_G6_M9_misf_G4  (endoplasmic reticulum)

2428. YLL031C_GPI_GPI transfer using sugar and lipid dispatched from misfolded GPI protein_GPIR_complex
   6-O-2-O-alpha-D-mannosyl-(1-2)-{alpha-D-mannosyl-2-O-((2-aminoethyl)phosphoryl)-(1-2)-alpha-D-mannosyl-(1-6)-2-O-((2-aminoethyl)phosphoryl)-alpha-D-mannosyl-(1-4)-alpha-D-glucosaminyl}-O-inositol-P-ceramide C (C26) + YLL031C -> H2O + YLL031C_GPI_G6  (endoplasmic reticulum)

2429. YLL031C_GPI_G6_ERNG_NG_OSTC_complex ER N-glycosylation
   10 Glucose(3)Mannose(9)GlucoseNAc(2)-PP-dolichol + YLL031C_GPI_G6 -> 10 dolichyl phosphate + YLL031C_GPI_G6_G3M9  (endoplasmic reticulum)

2430. YLL031C_GPI_G6_ERNG_FLI_NG_Cwh41p_complex ER Glycan trimming I
   10 H2O + YLL031C_GPI_G6_G3M9 -> 10 D-glucose + YLL031C_GPI_G6_G2M9  (endoplasmic reticulum)

2431. YLL031C_GPI_G6_ERNG_FLII_NG_Rot2p_complex ER Glycan trimming II
   10 H2O + YLL031C_GPI_G6_G2M9 -> 10 D-glucose + YLL031C_GPI_G6_G1M9  (endoplasmic reticulum)

2432. YLL031C_GPI_G6_ERNG_FLIII_NG_Rot2p_complex ER Glycan trimming III
   10 H2O + YLL031C_GPI_G6_G1M9 -> 10 D-glucose + YLL031C_GPI_G6_M9  (endoplasmic reticulum)

2433. YLL031C_GPI_G6_ERNG_FLIV_NG_Mns1p_complex ER demanosylation I
   10 H2O + YLL031C_GPI_G6_M9 -> 10 D-mannose + YLL031C_GPI_G6_M8  (endoplasmic reticulum)

2434. YLL031C_GPI_G6_M8_COPII_GPI_ERGL1C_sec_Sec12p_Sar1p_Sec23p_Sec24p_Emp24p_Erp1p_Erp2p_Erv25p_Bos1p_Bet1p_complex Pre budding complex forming for GPI-anchored proteins
   H2O + GTP + YLL031C_GPI_G6_M8 -> H+ + phosphate + GDP + YLL031C_GPI_G6_M8_GPI_G1_COP  (endoplasmic reticulum)

2435. YLL031C GPI G6 M9 ERAD misfold sec Kar2p complex
   25 H2O + 25 ATP + YLL031C_GPI_G6_M9 -> 25 H+ + 25 phosphate + 25 ADP + YLL031C_GPI_G6_M9_misf  (endoplasmic reticulum)

2436. YLL031C GPI G6 M9 ERAD2B
   YLL031C_GPI_G6_M9_misf -> YLL031C_GPI_G6_M9_misf_G1  (endoplasmic reticulum)

2437. YLL031C_GPI_G6_M9_ER demanosylation_s_ERAD3A_sec_Mns1p_complex
   10 H2O + YLL031C_GPI_G6_M9_misf_G1 -> 10 D-mannose + YLL031C_GPI_G6_M9_misf_G2  (endoplasmic reticulum)

2438. YLL031C_GPI_G6_M9_ERNG_FL_NG_Htm1p_Pdi1P complex ER demanosylation
   10 H2O + YLL031C_GPI_G6_M9_misf_G2 -> 10 D-mannose + YLL031C_GPI_G6_M9_misf_G3  (endoplasmic reticulum)

2439. YLL031C GPI G6 M9 GPImisfoldII
   H2O + YLL031C_GPI_G6_M9_misf_G3 -> 6-O-2-O-alpha-D-mannosyl-(1-2)-{alpha-D-mannosyl-2-O-((2-aminoethyl)phosphoryl)-(1-2)-alpha-D-mannosyl-(1-6)-2-O-((2-aminoethyl)phosphoryl)-alpha-D-mannosyl-(1-4)-alpha-D-glucosaminyl}-O-inositol-P-ceramide C (C26) + YLL031C_GPI_G6_M9_misf_G4  (endoplasmic reticulum)

2440. YMR006C_GPI_GPI transfer using sugar and lipid dispatched from misfolded GPI protein_GPIR_complex
   6-O-2-O-alpha-D-mannosyl-(1-2)-{alpha-D-mannosyl-2-O-((2-aminoethyl)phosphoryl)-(1-2)-alpha-D-mannosyl-(1-6)-2-O-((2-aminoethyl)phosphoryl)-alpha-D-mannosyl-(1-4)-alpha-D-glucosaminyl}-O-inositol-P-ceramide C (C26) + YMR006C -> H2O + YMR006C_GPI_G6  (endoplasmic reticulum)

2441. YMR006C_GPI_G6_ERNG_NG_OSTC_complex ER N-glycosylation
   25 Glucose(3)Mannose(9)GlucoseNAc(2)-PP-dolichol + YMR006C_GPI_G6 -> 25 dolichyl phosphate + YMR006C_GPI_G6_G3M9  (endoplasmic reticulum)

2442. YMR006C_GPI_G6_ERNG_FLI_NG_Cwh41p_complex ER Glycan trimming I
   25 H2O + YMR006C_GPI_G6_G3M9 -> 25 D-glucose + YMR006C_GPI_G6_G2M9  (endoplasmic reticulum)

2443. YMR006C_GPI_G6_ERNG_FLII_NG_Rot2p_complex ER Glycan trimming II
   25 H2O + YMR006C_GPI_G6_G2M9 -> 25 D-glucose + YMR006C_GPI_G6_G1M9  (endoplasmic reticulum)

2444. YMR006C_GPI_G6_ERNG_FLIII_NG_Rot2p_complex ER Glycan trimming III
   25 H2O + YMR006C_GPI_G6_G1M9 -> 25 D-glucose + YMR006C_GPI_G6_M9  (endoplasmic reticulum)

2445. YMR006C_GPI_G6_ERNG_FLIV_NG_Mns1p_complex ER demanosylation I
   25 H2O + YMR006C_GPI_G6_M9 -> 25 D-mannose + YMR006C_GPI_G6_M8  (endoplasmic reticulum)

2446. YMR006C_GPI_G6_M8_COPII_GPI_ERGL1C_sec_Sec12p_Sar1p_Sec23p_Sec24p_Emp24p_Erp1p_Erp2p_Erv25p_Bos1p_Bet1p_complex Pre budding complex forming for GPI-anchored proteins
   H2O + GTP + YMR006C_GPI_G6_M8 -> H+ + phosphate + GDP + YMR006C_GPI_G6_M8_GPI_G1_COP  (endoplasmic reticulum)

2447. YMR006C GPI G6 M9 ERAD misfold sec Kar2p complex
   18 H2O + 18 ATP + YMR006C_GPI_G6_M9 -> 18 H+ + 18 phosphate + 18 ADP + YMR006C_GPI_G6_M9_misf  (endoplasmic reticulum)

2448. YMR006C GPI G6 M9 ERAD2B
   YMR006C_GPI_G6_M9_misf -> YMR006C_GPI_G6_M9_misf_G1  (endoplasmic reticulum)

2449. YMR006C_GPI_G6_M9_ER demanosylation_s_ERAD3A_sec_Mns1p_complex
   25 H2O + YMR006C_GPI_G6_M9_misf_G1 -> 25 D-mannose + YMR006C_GPI_G6_M9_misf_G2  (endoplasmic reticulum)

2450. YMR006C_GPI_G6_M9_ERNG_FL_NG_Htm1p_Pdi1P complex ER demanosylation
   25 H2O + YMR006C_GPI_G6_M9_misf_G2 -> 25 D-mannose + YMR006C_GPI_G6_M9_misf_G3  (endoplasmic reticulum)

2451. YMR006C GPI G6 M9 GPImisfoldII
   H2O + YMR006C_GPI_G6_M9_misf_G3 -> 6-O-2-O-alpha-D-mannosyl-(1-2)-{alpha-D-mannosyl-2-O-((2-aminoethyl)phosphoryl)-(1-2)-alpha-D-mannosyl-(1-6)-2-O-((2-aminoethyl)phosphoryl)-alpha-D-mannosyl-(1-4)-alpha-D-glucosaminyl}-O-inositol-P-ceramide C (C26) + YMR006C_GPI_G6_M9_misf_G4  (endoplasmic reticulum)

2452. YMR008C_GPI_GPI transfer using sugar and lipid dispatched from misfolded GPI protein_GPIR_complex
   6-O-2-O-alpha-D-mannosyl-(1-2)-{alpha-D-mannosyl-2-O-((2-aminoethyl)phosphoryl)-(1-2)-alpha-D-mannosyl-(1-6)-2-O-((2-aminoethyl)phosphoryl)-alpha-D-mannosyl-(1-4)-alpha-D-glucosaminyl}-O-inositol-P-ceramide C (C26) + YMR008C -> H2O + YMR008C_GPI_G6  (endoplasmic reticulum)

2453. YMR008C_GPI_G6_ERNG_NG_OSTC_complex ER N-glycosylation
   19 Glucose(3)Mannose(9)GlucoseNAc(2)-PP-dolichol + YMR008C_GPI_G6 -> 19 dolichyl phosphate + YMR008C_GPI_G6_G3M9  (endoplasmic reticulum)

2454. YMR008C_GPI_G6_ERNG_FLI_NG_Cwh41p_complex ER Glycan trimming I
   19 H2O + YMR008C_GPI_G6_G3M9 -> 19 D-glucose + YMR008C_GPI_G6_G2M9  (endoplasmic reticulum)

2455. YMR008C_GPI_G6_ERNG_FLII_NG_Rot2p_complex ER Glycan trimming II
   19 H2O + YMR008C_GPI_G6_G2M9 -> 19 D-glucose + YMR008C_GPI_G6_G1M9  (endoplasmic reticulum)

2456. YMR008C_GPI_G6_ERNG_FLIII_NG_Rot2p_complex ER Glycan trimming III
   19 H2O + YMR008C_GPI_G6_G1M9 -> 19 D-glucose + YMR008C_GPI_G6_M9  (endoplasmic reticulum)

2457. YMR008C_GPI_G6_ERNG_FLIV_NG_Mns1p_complex ER demanosylation I
   19 H2O + YMR008C_GPI_G6_M9 -> 19 D-mannose + YMR008C_GPI_G6_M8  (endoplasmic reticulum)

2458. YMR008C_GPI_G6_M8_COPII_GPI_ERGL1C_sec_Sec12p_Sar1p_Sec23p_Sec24p_Emp24p_Erp1p_Erp2p_Erv25p_Bos1p_Bet1p_complex Pre budding complex forming for GPI-anchored proteins
   H2O + GTP + YMR008C_GPI_G6_M8 -> H+ + phosphate + GDP + YMR008C_GPI_G6_M8_GPI_G1_COP  (endoplasmic reticulum)

2459. YMR008C GPI G6 M9 ERAD misfold sec Kar2p complex
   17 H2O + 17 ATP + YMR008C_GPI_G6_M9 -> 17 H+ + 17 phosphate + 17 ADP + YMR008C_GPI_G6_M9_misf  (endoplasmic reticulum)

2460. YMR008C GPI G6 M9 ERAD2B
   YMR008C_GPI_G6_M9_misf -> YMR008C_GPI_G6_M9_misf_G1  (endoplasmic reticulum)

2461. YMR008C_GPI_G6_M9_ER demanosylation_s_ERAD3A_sec_Mns1p_complex
   19 H2O + YMR008C_GPI_G6_M9_misf_G1 -> 19 D-mannose + YMR008C_GPI_G6_M9_misf_G2  (endoplasmic reticulum)

2462. YMR008C_GPI_G6_M9_ERNG_FL_NG_Htm1p_Pdi1P complex ER demanosylation
   19 H2O + YMR008C_GPI_G6_M9_misf_G2 -> 19 D-mannose + YMR008C_GPI_G6_M9_misf_G3  (endoplasmic reticulum)

2463. YMR008C GPI G6 M9 GPImisfoldII
   H2O + YMR008C_GPI_G6_M9_misf_G3 -> 6-O-2-O-alpha-D-mannosyl-(1-2)-{alpha-D-mannosyl-2-O-((2-aminoethyl)phosphoryl)-(1-2)-alpha-D-mannosyl-(1-6)-2-O-((2-aminoethyl)phosphoryl)-alpha-D-mannosyl-(1-4)-alpha-D-glucosaminyl}-O-inositol-P-ceramide C (C26) + YMR008C_GPI_G6_M9_misf_G4  (endoplasmic reticulum)

2464. YNL038W_GPI_GPI transfer using sugar and lipid dispatched from misfolded GPI protein_GPIR_complex
   6-O-2-O-alpha-D-mannosyl-(1-2)-{alpha-D-mannosyl-2-O-((2-aminoethyl)phosphoryl)-(1-2)-alpha-D-mannosyl-(1-6)-2-O-((2-aminoethyl)phosphoryl)-alpha-D-mannosyl-(1-4)-alpha-D-glucosaminyl}-O-inositol-P-ceramide C (C26) + YNL038W -> H2O + YNL038W_GPI_G6  (endoplasmic reticulum)

2465. YNL038W GPI G6 ERAD misfold sec Kar2p complex
   6 H2O + 6 ATP + YNL038W_GPI_G6 -> 6 H+ + 6 phosphate + 6 ADP + YNL038W_GPI_G6_misf  (endoplasmic reticulum)

2466. YNL038W GPI G6 ERAD2B
   YNL038W_GPI_G6_misf -> YNL038W_GPI_G6_misf_G1  (endoplasmic reticulum)

2467. YNL038W_GPI_G6_ER no real function3
   YNL038W_GPI_G6_misf_G1 -> YNL038W_GPI_G6_misf_G2  (endoplasmic reticulum)

2468. YNL038W_GPI_G6_ER no real function4
   YNL038W_GPI_G6_misf_G2 -> YNL038W_GPI_G6_misf_G3  (endoplasmic reticulum)

2469. YNL038W GPI G6 GPImisfoldII
   H2O + YNL038W_GPI_G6_misf_G3 -> 6-O-2-O-alpha-D-mannosyl-(1-2)-{alpha-D-mannosyl-2-O-((2-aminoethyl)phosphoryl)-(1-2)-alpha-D-mannosyl-(1-6)-2-O-((2-aminoethyl)phosphoryl)-alpha-D-mannosyl-(1-4)-alpha-D-glucosaminyl}-O-inositol-P-ceramide C (C26) + YNL038W_GPI_G6_misf_G4  (endoplasmic reticulum)

2470. YOL011W_GPI_GPI transfer using sugar and lipid dispatched from misfolded GPI protein_GPIR_complex
   6-O-2-O-alpha-D-mannosyl-(1-2)-{alpha-D-mannosyl-2-O-((2-aminoethyl)phosphoryl)-(1-2)-alpha-D-mannosyl-(1-6)-2-O-((2-aminoethyl)phosphoryl)-alpha-D-mannosyl-(1-4)-alpha-D-glucosaminyl}-O-inositol-P-ceramide C (C26) + YOL011W -> H2O + YOL011W_GPI_G6  (endoplasmic reticulum)

2471. YOL011W_GPI_G6_ERNG_NG_OSTC_complex ER N-glycosylation
   14 Glucose(3)Mannose(9)GlucoseNAc(2)-PP-dolichol + YOL011W_GPI_G6 -> 14 dolichyl phosphate + YOL011W_GPI_G6_G3M9  (endoplasmic reticulum)

2472. YOL011W_GPI_G6_ERNG_FLI_NG_Cwh41p_complex ER Glycan trimming I
   14 H2O + YOL011W_GPI_G6_G3M9 -> 14 D-glucose + YOL011W_GPI_G6_G2M9  (endoplasmic reticulum)

2473. YOL011W_GPI_G6_ERNG_FLII_NG_Rot2p_complex ER Glycan trimming II
   14 H2O + YOL011W_GPI_G6_G2M9 -> 14 D-glucose + YOL011W_GPI_G6_G1M9  (endoplasmic reticulum)

2474. YOL011W_GPI_G6_ERNG_FLIII_NG_Rot2p_complex ER Glycan trimming III
   14 H2O + YOL011W_GPI_G6_G1M9 -> 14 D-glucose + YOL011W_GPI_G6_M9  (endoplasmic reticulum)

2475. YOL011W_GPI_G6_ERNG_FLIV_NG_Mns1p_complex ER demanosylation I
   14 H2O + YOL011W_GPI_G6_M9 -> 14 D-mannose + YOL011W_GPI_G6_M8  (endoplasmic reticulum)

2476. YOL011W_GPI_G6_M8_COPII_GPI_ERGL1C_sec_Sec12p_Sar1p_Sec23p_Sec24p_Emp24p_Erp1p_Erp2p_Erv25p_Bos1p_Bet1p_complex Pre budding complex forming for GPI-anchored proteins
   H2O + GTP + YOL011W_GPI_G6_M8 -> H+ + phosphate + GDP + YOL011W_GPI_G6_M8_GPI_G1_COP  (endoplasmic reticulum)

2477. YOL011W GPI G6 M9 ERAD misfold sec Kar2p complex
   17 H2O + 17 ATP + YOL011W_GPI_G6_M9 -> 17 H+ + 17 phosphate + 17 ADP + YOL011W_GPI_G6_M9_misf  (endoplasmic reticulum)

2478. YOL011W GPI G6 M9 ERAD2B
   YOL011W_GPI_G6_M9_misf -> YOL011W_GPI_G6_M9_misf_G1  (endoplasmic reticulum)

2479. YOL011W_GPI_G6_M9_ER demanosylation_s_ERAD3A_sec_Mns1p_complex
   14 H2O + YOL011W_GPI_G6_M9_misf_G1 -> 14 D-mannose + YOL011W_GPI_G6_M9_misf_G2  (endoplasmic reticulum)

2480. YOL011W_GPI_G6_M9_ERNG_FL_NG_Htm1p_Pdi1P complex ER demanosylation
   14 H2O + YOL011W_GPI_G6_M9_misf_G2 -> 14 D-mannose + YOL011W_GPI_G6_M9_misf_G3  (endoplasmic reticulum)

2481. YOL011W GPI G6 M9 GPImisfoldII
   H2O + YOL011W_GPI_G6_M9_misf_G3 -> 6-O-2-O-alpha-D-mannosyl-(1-2)-{alpha-D-mannosyl-2-O-((2-aminoethyl)phosphoryl)-(1-2)-alpha-D-mannosyl-(1-6)-2-O-((2-aminoethyl)phosphoryl)-alpha-D-mannosyl-(1-4)-alpha-D-glucosaminyl}-O-inositol-P-ceramide C (C26) + YOL011W_GPI_G6_M9_misf_G4  (endoplasmic reticulum)

2482. YOR149C_GPI_GPI transfer using sugar and lipid dispatched from misfolded GPI protein_GPIR_complex
   6-O-2-O-alpha-D-mannosyl-(1-2)-{alpha-D-mannosyl-2-O-((2-aminoethyl)phosphoryl)-(1-2)-alpha-D-mannosyl-(1-6)-2-O-((2-aminoethyl)phosphoryl)-alpha-D-mannosyl-(1-4)-alpha-D-glucosaminyl}-O-inositol-P-ceramide C (C26) + YOR149C -> H2O + YOR149C_GPI_G6  (endoplasmic reticulum)

2483. YOR149C_GPI_G6_ERNG_NG_OSTC_complex ER N-glycosylation
   2 Glucose(3)Mannose(9)GlucoseNAc(2)-PP-dolichol + YOR149C_GPI_G6 -> 2 dolichyl phosphate + YOR149C_GPI_G6_G3M9  (endoplasmic reticulum)

2484. YOR149C_GPI_G6_ERNG_FLI_NG_Cwh41p_complex ER Glycan trimming I
   2 H2O + YOR149C_GPI_G6_G3M9 -> 2 D-glucose + YOR149C_GPI_G6_G2M9  (endoplasmic reticulum)

2485. YOR149C_GPI_G6_ERNG_FLII_NG_Rot2p_complex ER Glycan trimming II
   2 H2O + YOR149C_GPI_G6_G2M9 -> 2 D-glucose + YOR149C_GPI_G6_G1M9  (endoplasmic reticulum)

2486. YOR149C_GPI_G6_ERNG_FLIII_NG_Rot2p_complex ER Glycan trimming III
   2 H2O + YOR149C_GPI_G6_G1M9 -> 2 D-glucose + YOR149C_GPI_G6_M9  (endoplasmic reticulum)

2487. YOR149C_GPI_G6_ERNG_FLIV_NG_Mns1p_complex ER demanosylation I
   2 H2O + YOR149C_GPI_G6_M9 -> 2 D-mannose + YOR149C_GPI_G6_M8  (endoplasmic reticulum)

2488. YOR149C_GPI_G6_M8_COPII_GPI_ERGL1C_sec_Sec12p_Sar1p_Sec23p_Sec24p_Emp24p_Erp1p_Erp2p_Erv25p_Bos1p_Bet1p_complex Pre budding complex forming for GPI-anchored proteins
   H2O + GTP + YOR149C_GPI_G6_M8 -> H+ + phosphate + GDP + YOR149C_GPI_G6_M8_GPI_G1_COP  (endoplasmic reticulum)

2489. YOR149C GPI G6 M9 ERAD misfold sec Kar2p complex
   13 H2O + 13 ATP + YOR149C_GPI_G6_M9 -> 13 H+ + 13 phosphate + 13 ADP + YOR149C_GPI_G6_M9_misf  (endoplasmic reticulum)

2490. YOR149C GPI G6 M9 ERAD2B
   YOR149C_GPI_G6_M9_misf -> YOR149C_GPI_G6_M9_misf_G1  (endoplasmic reticulum)

2491. YOR149C_GPI_G6_M9_ER demanosylation_s_ERAD3A_sec_Mns1p_complex
   2 H2O + YOR149C_GPI_G6_M9_misf_G1 -> 2 D-mannose + YOR149C_GPI_G6_M9_misf_G2  (endoplasmic reticulum)

2492. YOR149C_GPI_G6_M9_ERNG_FL_NG_Htm1p_Pdi1P complex ER demanosylation
   2 H2O + YOR149C_GPI_G6_M9_misf_G2 -> 2 D-mannose + YOR149C_GPI_G6_M9_misf_G3  (endoplasmic reticulum)

2493. YOR149C GPI G6 M9 GPImisfoldII
   H2O + YOR149C_GPI_G6_M9_misf_G3 -> 6-O-2-O-alpha-D-mannosyl-(1-2)-{alpha-D-mannosyl-2-O-((2-aminoethyl)phosphoryl)-(1-2)-alpha-D-mannosyl-(1-6)-2-O-((2-aminoethyl)phosphoryl)-alpha-D-mannosyl-(1-4)-alpha-D-glucosaminyl}-O-inositol-P-ceramide C (C26) + YOR149C_GPI_G6_M9_misf_G4  (endoplasmic reticulum)

2494. YPL076W_GPI_GPI transfer using sugar and lipid dispatched from misfolded GPI protein_GPIR_complex
   6-O-2-O-alpha-D-mannosyl-(1-2)-{alpha-D-mannosyl-2-O-((2-aminoethyl)phosphoryl)-(1-2)-alpha-D-mannosyl-(1-6)-2-O-((2-aminoethyl)phosphoryl)-alpha-D-mannosyl-(1-4)-alpha-D-glucosaminyl}-O-inositol-P-ceramide C (C26) + YPL076W -> H2O + YPL076W_GPI_G6  (endoplasmic reticulum)

2495. YPL076W GPI G6 ERAD misfold sec Kar2p complex
   7 H2O + 7 ATP + YPL076W_GPI_G6 -> 7 H+ + 7 phosphate + 7 ADP + YPL076W_GPI_G6_misf  (endoplasmic reticulum)

2496. YPL076W GPI G6 ERAD2B
   YPL076W_GPI_G6_misf -> YPL076W_GPI_G6_misf_G1  (endoplasmic reticulum)

2497. YPL076W_GPI_G6_ER no real function3
   YPL076W_GPI_G6_misf_G1 -> YPL076W_GPI_G6_misf_G2  (endoplasmic reticulum)

2498. YPL076W_GPI_G6_ER no real function4
   YPL076W_GPI_G6_misf_G2 -> YPL076W_GPI_G6_misf_G3  (endoplasmic reticulum)

2499. YPL076W GPI G6 GPImisfoldII
   H2O + YPL076W_GPI_G6_misf_G3 -> 6-O-2-O-alpha-D-mannosyl-(1-2)-{alpha-D-mannosyl-2-O-((2-aminoethyl)phosphoryl)-(1-2)-alpha-D-mannosyl-(1-6)-2-O-((2-aminoethyl)phosphoryl)-alpha-D-mannosyl-(1-4)-alpha-D-glucosaminyl}-O-inositol-P-ceramide C (C26) + YPL076W_GPI_G6_misf_G4  (endoplasmic reticulum)

2500. YPL175W_GPI_GPI transfer using sugar and lipid dispatched from misfolded GPI protein_GPIR_complex
   6-O-2-O-alpha-D-mannosyl-(1-2)-{alpha-D-mannosyl-2-O-((2-aminoethyl)phosphoryl)-(1-2)-alpha-D-mannosyl-(1-6)-2-O-((2-aminoethyl)phosphoryl)-alpha-D-mannosyl-(1-4)-alpha-D-glucosaminyl}-O-inositol-P-ceramide C (C26) + YPL175W -> H2O + YPL175W_GPI_G6  (endoplasmic reticulum)

2501. YPL175W GPI G6 ERAD misfold sec Kar2p complex
   11 H2O + 11 ATP + YPL175W_GPI_G6 -> 11 H+ + 11 phosphate + 11 ADP + YPL175W_GPI_G6_misf  (endoplasmic reticulum)

2502. YPL175W GPI G6 ERAD2B
   YPL175W_GPI_G6_misf -> YPL175W_GPI_G6_misf_G1  (endoplasmic reticulum)

2503. YPL175W_GPI_G6_ER no real function3
   YPL175W_GPI_G6_misf_G1 -> YPL175W_GPI_G6_misf_G2  (endoplasmic reticulum)

2504. YPL175W_GPI_G6_ER no real function4
   YPL175W_GPI_G6_misf_G2 -> YPL175W_GPI_G6_misf_G3  (endoplasmic reticulum)

2505. YPL175W GPI G6 GPImisfoldII
   H2O + YPL175W_GPI_G6_misf_G3 -> 6-O-2-O-alpha-D-mannosyl-(1-2)-{alpha-D-mannosyl-2-O-((2-aminoethyl)phosphoryl)-(1-2)-alpha-D-mannosyl-(1-6)-2-O-((2-aminoethyl)phosphoryl)-alpha-D-mannosyl-(1-4)-alpha-D-glucosaminyl}-O-inositol-P-ceramide C (C26) + YPL175W_GPI_G6_misf_G4  (endoplasmic reticulum)

2506. YCR017C_GPI_GPI transfer using sugar and lipid dispatched from misfolded GPI protein_GPIR_complex
   6-O-2-O-alpha-D-mannosyl-(1-2)-{alpha-D-mannosyl-2-O-((2-aminoethyl)phosphoryl)-(1-2)-alpha-D-mannosyl-(1-6)-2-O-((2-aminoethyl)phosphoryl)-alpha-D-mannosyl-(1-4)-alpha-D-glucosaminyl}-O-inositol-P-ceramide C (C26) + YCR017C -> H2O + YCR017C_GPI_G6  (endoplasmic reticulum)

2507. YCR017C_GPI_G6_ERNG_NG_OSTC_complex ER N-glycosylation
   5 Glucose(3)Mannose(9)GlucoseNAc(2)-PP-dolichol + YCR017C_GPI_G6 -> 5 dolichyl phosphate + YCR017C_GPI_G6_G3M9  (endoplasmic reticulum)

2508. YCR017C_GPI_G6_ERNG_FLI_NG_Cwh41p_complex ER Glycan trimming I
   5 H2O + YCR017C_GPI_G6_G3M9 -> 5 D-glucose + YCR017C_GPI_G6_G2M9  (endoplasmic reticulum)

2509. YCR017C_GPI_G6_ERNG_FLII_NG_Rot2p_complex ER Glycan trimming II
   5 H2O + YCR017C_GPI_G6_G2M9 -> 5 D-glucose + YCR017C_GPI_G6_G1M9  (endoplasmic reticulum)

2510. YCR017C_GPI_G6_ERNG_FLIII_NG_Rot2p_complex ER Glycan trimming III
   5 H2O + YCR017C_GPI_G6_G1M9 -> 5 D-glucose + YCR017C_GPI_G6_M9  (endoplasmic reticulum)

2511. YCR017C_GPI_G6_ERNG_FLIV_NG_Mns1p_complex ER demanosylation I
   5 H2O + YCR017C_GPI_G6_M9 -> 5 D-mannose + YCR017C_GPI_G6_M8  (endoplasmic reticulum)

2512. YCR017C_GPI_G6_M8_COPII_GPI_ERGL1C_sec_Sec12p_Sar1p_Sec23p_Sec24p_Emp24p_Erp1p_Erp2p_Erv25p_Bos1p_Bet1p_complex Pre budding complex forming for GPI-anchored proteins
   H2O + GTP + YCR017C_GPI_G6_M8 -> H+ + phosphate + GDP + YCR017C_GPI_G6_M8_GPI_G1_COP  (endoplasmic reticulum)

2513. YCR017C GPI G6 M9 ERAD misfold sec Kar2p complex
   24 H2O + 24 ATP + YCR017C_GPI_G6_M9 -> 24 H+ + 24 phosphate + 24 ADP + YCR017C_GPI_G6_M9_misf  (endoplasmic reticulum)

2514. YCR017C GPI G6 M9 ERAD2B
   YCR017C_GPI_G6_M9_misf -> YCR017C_GPI_G6_M9_misf_G1  (endoplasmic reticulum)

2515. YCR017C_GPI_G6_M9_ER demanosylation_s_ERAD3A_sec_Mns1p_complex
   5 H2O + YCR017C_GPI_G6_M9_misf_G1 -> 5 D-mannose + YCR017C_GPI_G6_M9_misf_G2  (endoplasmic reticulum)

2516. YCR017C_GPI_G6_M9_ERNG_FL_NG_Htm1p_Pdi1P complex ER demanosylation
   5 H2O + YCR017C_GPI_G6_M9_misf_G2 -> 5 D-mannose + YCR017C_GPI_G6_M9_misf_G3  (endoplasmic reticulum)

2517. YCR017C GPI G6 M9 GPImisfoldII
   H2O + YCR017C_GPI_G6_M9_misf_G3 -> 6-O-2-O-alpha-D-mannosyl-(1-2)-{alpha-D-mannosyl-2-O-((2-aminoethyl)phosphoryl)-(1-2)-alpha-D-mannosyl-(1-6)-2-O-((2-aminoethyl)phosphoryl)-alpha-D-mannosyl-(1-4)-alpha-D-glucosaminyl}-O-inositol-P-ceramide C (C26) + YCR017C_GPI_G6_M9_misf_G4  (endoplasmic reticulum)

2518. YDR331W_DSB_GPI_GPI transfer using sugar and lipid dispatched from misfolded GPI protein_GPIR_complex
   6-O-2-O-alpha-D-mannosyl-(1-2)-{alpha-D-mannosyl-2-O-((2-aminoethyl)phosphoryl)-(1-2)-alpha-D-mannosyl-(1-6)-2-O-((2-aminoethyl)phosphoryl)-alpha-D-mannosyl-(1-4)-alpha-D-glucosaminyl}-O-inositol-P-ceramide C (C26) + YDR331W_DSB -> H2O + YDR331W_DSB_GPI_G6  (endoplasmic reticulum)

2519. YDR331W_DSB_GPI_G6_ERNG_NG_OSTC_complex ER N-glycosylation
   2 Glucose(3)Mannose(9)GlucoseNAc(2)-PP-dolichol + YDR331W_DSB_GPI_G6 -> 2 dolichyl phosphate + YDR331W_DSB_GPI_G6_G3M9  (endoplasmic reticulum)

2520. YDR331W_DSB_GPI_G6_ERNG_FLI_NG_Cwh41p_complex ER Glycan trimming I
   2 H2O + YDR331W_DSB_GPI_G6_G3M9 -> 2 D-glucose + YDR331W_DSB_GPI_G6_G2M9  (endoplasmic reticulum)

2521. YDR331W_DSB_GPI_G6_ERNG_FLII_NG_Rot2p_complex ER Glycan trimming II
   2 H2O + YDR331W_DSB_GPI_G6_G2M9 -> 2 D-glucose + YDR331W_DSB_GPI_G6_G1M9  (endoplasmic reticulum)

2522. YDR331W_DSB_GPI_G6_ERNG_FLIII_NG_Rot2p_complex ER Glycan trimming III
   2 H2O + YDR331W_DSB_GPI_G6_G1M9 -> 2 D-glucose + YDR331W_DSB_GPI_G6_M9  (endoplasmic reticulum)

2523. YDR331W_DSB_GPI_G6_ERNG_FLIV_NG_Mns1p_complex ER demanosylation I
   2 H2O + YDR331W_DSB_GPI_G6_M9 -> 2 D-mannose + YDR331W_DSB_GPI_G6_M8  (endoplasmic reticulum)

2524. YDR331W_DSB_GPI_G6_M8_COPII_GPI_ERGL1C_sec_Sec12p_Sar1p_Sec23p_Sec24p_Emp24p_Erp1p_Erp2p_Erv25p_Bos1p_Bet1p_complex Pre budding complex forming for GPI-anchored proteins
   H2O + GTP + YDR331W_DSB_GPI_G6_M8 -> H+ + phosphate + GDP + YDR331W_DSB_GPI_G6_M8_GPI_G1_COP  (endoplasmic reticulum)

2525. YDR331W DSB GPI G6 M9 ERAD misfold sec Kar2p complex
   10 H2O + 10 ATP + YDR331W_DSB_GPI_G6_M9 -> 10 H+ + 10 phosphate + 10 ADP + YDR331W_DSB_GPI_G6_M9_misf  (endoplasmic reticulum)

2526. YDR331W DSB GPI G6 M9 ERAD2A sec Pdi1p complex
   2 glutathione + YDR331W_DSB_GPI_G6_M9_misf -> 2 H+ + glutathione disulfide + YDR331W_DSB_GPI_G6_M9_misf_G1  (endoplasmic reticulum)

2527. YDR331W_DSB_GPI_G6_M9_ER demanosylation_s_ERAD3A_sec_Mns1p_complex
   2 H2O + YDR331W_DSB_GPI_G6_M9_misf_G1 -> 2 D-mannose + YDR331W_DSB_GPI_G6_M9_misf_G2  (endoplasmic reticulum)

2528. YDR331W_DSB_GPI_G6_M9_ERNG_FL_NG_Htm1p_Pdi1P complex ER demanosylation
   2 H2O + YDR331W_DSB_GPI_G6_M9_misf_G2 -> 2 D-mannose + YDR331W_DSB_GPI_G6_M9_misf_G3  (endoplasmic reticulum)

2529. YDR331W DSB GPI G6 M9 GPImisfoldII
   H2O + YDR331W_DSB_GPI_G6_M9_misf_G3 -> 6-O-2-O-alpha-D-mannosyl-(1-2)-{alpha-D-mannosyl-2-O-((2-aminoethyl)phosphoryl)-(1-2)-alpha-D-mannosyl-(1-6)-2-O-((2-aminoethyl)phosphoryl)-alpha-D-mannosyl-(1-4)-alpha-D-glucosaminyl}-O-inositol-P-ceramide C (C26) + YDR331W_DSB_GPI_G6_M9_misf_G4  (endoplasmic reticulum)

2530. YDR434W_GPI_GPI transfer using sugar and lipid dispatched from misfolded GPI protein_GPIR_complex
   6-O-2-O-alpha-D-mannosyl-(1-2)-{alpha-D-mannosyl-2-O-((2-aminoethyl)phosphoryl)-(1-2)-alpha-D-mannosyl-(1-6)-2-O-((2-aminoethyl)phosphoryl)-alpha-D-mannosyl-(1-4)-alpha-D-glucosaminyl}-O-inositol-P-ceramide C (C26) + YDR434W -> H2O + YDR434W_GPI_G6  (endoplasmic reticulum)

2531. YDR434W_GPI_G6_ERNG_NG_OSTC_complex ER N-glycosylation
   5 Glucose(3)Mannose(9)GlucoseNAc(2)-PP-dolichol + YDR434W_GPI_G6 -> 5 dolichyl phosphate + YDR434W_GPI_G6_G3M9  (endoplasmic reticulum)

2532. YDR434W_GPI_G6_ERNG_FLI_NG_Cwh41p_complex ER Glycan trimming I
   5 H2O + YDR434W_GPI_G6_G3M9 -> 5 D-glucose + YDR434W_GPI_G6_G2M9  (endoplasmic reticulum)

2533. YDR434W_GPI_G6_ERNG_FLII_NG_Rot2p_complex ER Glycan trimming II
   5 H2O + YDR434W_GPI_G6_G2M9 -> 5 D-glucose + YDR434W_GPI_G6_G1M9  (endoplasmic reticulum)

2534. YDR434W_GPI_G6_ERNG_FLIII_NG_Rot2p_complex ER Glycan trimming III
   5 H2O + YDR434W_GPI_G6_G1M9 -> 5 D-glucose + YDR434W_GPI_G6_M9  (endoplasmic reticulum)

2535. YDR434W_GPI_G6_ERNG_FLIV_NG_Mns1p_complex ER demanosylation I
   5 H2O + YDR434W_GPI_G6_M9 -> 5 D-mannose + YDR434W_GPI_G6_M8  (endoplasmic reticulum)

2536. YDR434W_GPI_G6_M8_COPII_GPI_ERGL1C_sec_Sec12p_Sar1p_Sec23p_Sec24p_Emp24p_Erp1p_Erp2p_Erv25p_Bos1p_Bet1p_complex Pre budding complex forming for GPI-anchored proteins
   H2O + GTP + YDR434W_GPI_G6_M8 -> H+ + phosphate + GDP + YDR434W_GPI_G6_M8_GPI_G1_COP  (endoplasmic reticulum)

2537. YDR434W GPI G6 M9 ERAD misfold sec Kar2p complex
   13 H2O + 13 ATP + YDR434W_GPI_G6_M9 -> 13 H+ + 13 phosphate + 13 ADP + YDR434W_GPI_G6_M9_misf  (endoplasmic reticulum)

2538. YDR434W GPI G6 M9 ERAD2B
   YDR434W_GPI_G6_M9_misf -> YDR434W_GPI_G6_M9_misf_G1  (endoplasmic reticulum)

2539. YDR434W_GPI_G6_M9_ER demanosylation_s_ERAD3A_sec_Mns1p_complex
   5 H2O + YDR434W_GPI_G6_M9_misf_G1 -> 5 D-mannose + YDR434W_GPI_G6_M9_misf_G2  (endoplasmic reticulum)

2540. YDR434W_GPI_G6_M9_ERNG_FL_NG_Htm1p_Pdi1P complex ER demanosylation
   5 H2O + YDR434W_GPI_G6_M9_misf_G2 -> 5 D-mannose + YDR434W_GPI_G6_M9_misf_G3  (endoplasmic reticulum)

2541. YDR434W GPI G6 M9 GPImisfoldII
   H2O + YDR434W_GPI_G6_M9_misf_G3 -> 6-O-2-O-alpha-D-mannosyl-(1-2)-{alpha-D-mannosyl-2-O-((2-aminoethyl)phosphoryl)-(1-2)-alpha-D-mannosyl-(1-6)-2-O-((2-aminoethyl)phosphoryl)-alpha-D-mannosyl-(1-4)-alpha-D-glucosaminyl}-O-inositol-P-ceramide C (C26) + YDR434W_GPI_G6_M9_misf_G4  (endoplasmic reticulum)

2542. YFL025C_GPI_GPI transfer using sugar and lipid dispatched from misfolded GPI protein_GPIR_complex
   6-O-2-O-alpha-D-mannosyl-(1-2)-{alpha-D-mannosyl-2-O-((2-aminoethyl)phosphoryl)-(1-2)-alpha-D-mannosyl-(1-6)-2-O-((2-aminoethyl)phosphoryl)-alpha-D-mannosyl-(1-4)-alpha-D-glucosaminyl}-O-inositol-P-ceramide C (C26) + YFL025C -> H2O + YFL025C_GPI_G6  (endoplasmic reticulum)

2543. YFL025C_GPI_G6_ERNG_NG_OSTC_complex ER N-glycosylation
   11 Glucose(3)Mannose(9)GlucoseNAc(2)-PP-dolichol + YFL025C_GPI_G6 -> 11 dolichyl phosphate + YFL025C_GPI_G6_G3M9  (endoplasmic reticulum)

2544. YFL025C_GPI_G6_ERNG_FLI_NG_Cwh41p_complex ER Glycan trimming I
   11 H2O + YFL025C_GPI_G6_G3M9 -> 11 D-glucose + YFL025C_GPI_G6_G2M9  (endoplasmic reticulum)

2545. YFL025C_GPI_G6_ERNG_FLII_NG_Rot2p_complex ER Glycan trimming II
   11 H2O + YFL025C_GPI_G6_G2M9 -> 11 D-glucose + YFL025C_GPI_G6_G1M9  (endoplasmic reticulum)

2546. YFL025C_GPI_G6_ERNG_FLIII_NG_Rot2p_complex ER Glycan trimming III
   11 H2O + YFL025C_GPI_G6_G1M9 -> 11 D-glucose + YFL025C_GPI_G6_M9  (endoplasmic reticulum)

2547. YFL025C_GPI_G6_ERNG_FLIV_NG_Mns1p_complex ER demanosylation I
   11 H2O + YFL025C_GPI_G6_M9 -> 11 D-mannose + YFL025C_GPI_G6_M8  (endoplasmic reticulum)

2548. YFL025C_GPI_G6_M8_COPII_GPI_ERGL1C_sec_Sec12p_Sar1p_Sec23p_Sec24p_Emp24p_Erp1p_Erp2p_Erv25p_Bos1p_Bet1p_complex Pre budding complex forming for GPI-anchored proteins
   H2O + GTP + YFL025C_GPI_G6_M8 -> H+ + phosphate + GDP + YFL025C_GPI_G6_M8_GPI_G1_COP  (endoplasmic reticulum)

2549. YFL025C GPI G6 M9 ERAD misfold sec Kar2p complex
   26 H2O + 26 ATP + YFL025C_GPI_G6_M9 -> 26 H+ + 26 phosphate + 26 ADP + YFL025C_GPI_G6_M9_misf  (endoplasmic reticulum)

2550. YFL025C GPI G6 M9 ERAD2B
   YFL025C_GPI_G6_M9_misf -> YFL025C_GPI_G6_M9_misf_G1  (endoplasmic reticulum)

2551. YFL025C_GPI_G6_M9_ER demanosylation_s_ERAD3A_sec_Mns1p_complex
   11 H2O + YFL025C_GPI_G6_M9_misf_G1 -> 11 D-mannose + YFL025C_GPI_G6_M9_misf_G2  (endoplasmic reticulum)

2552. YFL025C_GPI_G6_M9_ERNG_FL_NG_Htm1p_Pdi1P complex ER demanosylation
   11 H2O + YFL025C_GPI_G6_M9_misf_G2 -> 11 D-mannose + YFL025C_GPI_G6_M9_misf_G3  (endoplasmic reticulum)

2553. YFL025C GPI G6 M9 GPImisfoldII
   H2O + YFL025C_GPI_G6_M9_misf_G3 -> 6-O-2-O-alpha-D-mannosyl-(1-2)-{alpha-D-mannosyl-2-O-((2-aminoethyl)phosphoryl)-(1-2)-alpha-D-mannosyl-(1-6)-2-O-((2-aminoethyl)phosphoryl)-alpha-D-mannosyl-(1-4)-alpha-D-glucosaminyl}-O-inositol-P-ceramide C (C26) + YFL025C_GPI_G6_M9_misf_G4  (endoplasmic reticulum)

2554. YHR188C_DSB_GPI_GPI transfer using sugar and lipid dispatched from misfolded GPI protein_GPIR_complex
   6-O-2-O-alpha-D-mannosyl-(1-2)-{alpha-D-mannosyl-2-O-((2-aminoethyl)phosphoryl)-(1-2)-alpha-D-mannosyl-(1-6)-2-O-((2-aminoethyl)phosphoryl)-alpha-D-mannosyl-(1-4)-alpha-D-glucosaminyl}-O-inositol-P-ceramide C (C26) + YHR188C_DSB -> H2O + YHR188C_DSB_GPI_G6  (endoplasmic reticulum)

2555. YHR188C_DSB_GPI_G6_ERNG_NG_OSTC_complex ER N-glycosylation
   Glucose(3)Mannose(9)GlucoseNAc(2)-PP-dolichol + YHR188C_DSB_GPI_G6 -> dolichyl phosphate + YHR188C_DSB_GPI_G6_G3M9  (endoplasmic reticulum)

2556. YHR188C_DSB_GPI_G6_ERNG_FLI_NG_Cwh41p_complex ER Glycan trimming I
   H2O + YHR188C_DSB_GPI_G6_G3M9 -> D-glucose + YHR188C_DSB_GPI_G6_G2M9  (endoplasmic reticulum)

2557. YHR188C_DSB_GPI_G6_ERNG_FLII_NG_Rot2p_complex ER Glycan trimming II
   H2O + YHR188C_DSB_GPI_G6_G2M9 -> D-glucose + YHR188C_DSB_GPI_G6_G1M9  (endoplasmic reticulum)

2558. YHR188C_DSB_GPI_G6_ERNG_FLIII_NG_Rot2p_complex ER Glycan trimming III
   H2O + YHR188C_DSB_GPI_G6_G1M9 -> D-glucose + YHR188C_DSB_GPI_G6_M9  (endoplasmic reticulum)

2559. YHR188C_DSB_GPI_G6_ERNG_FLIV_NG_Mns1p_complex ER demanosylation I
   H2O + YHR188C_DSB_GPI_G6_M9 -> D-mannose + YHR188C_DSB_GPI_G6_M8  (endoplasmic reticulum)

2560. YHR188C_DSB_GPI_G6_M8_COPII_GPI_ERGL1C_sec_Sec12p_Sar1p_Sec23p_Sec24p_Emp24p_Erp1p_Erp2p_Erv25p_Bos1p_Bet1p_complex Pre budding complex forming for GPI-anchored proteins
   H2O + GTP + YHR188C_DSB_GPI_G6_M8 -> H+ + phosphate + GDP + YHR188C_DSB_GPI_G6_M8_GPI_G1_COP  (endoplasmic reticulum)

2561. YHR188C DSB GPI G6 M9 ERAD misfold sec Kar2p complex
   15 H2O + 15 ATP + YHR188C_DSB_GPI_G6_M9 -> 15 H+ + 15 phosphate + 15 ADP + YHR188C_DSB_GPI_G6_M9_misf  (endoplasmic reticulum)

2562. YHR188C DSB GPI G6 M9 ERAD2A sec Pdi1p complex
   2 glutathione + YHR188C_DSB_GPI_G6_M9_misf -> 2 H+ + glutathione disulfide + YHR188C_DSB_GPI_G6_M9_misf_G1  (endoplasmic reticulum)

2563. YHR188C_DSB_GPI_G6_M9_ER demanosylation_s_ERAD3A_sec_Mns1p_complex
   H2O + YHR188C_DSB_GPI_G6_M9_misf_G1 -> D-mannose + YHR188C_DSB_GPI_G6_M9_misf_G2  (endoplasmic reticulum)

2564. YHR188C_DSB_GPI_G6_M9_ERNG_FL_NG_Htm1p_Pdi1P complex ER demanosylation
   H2O + YHR188C_DSB_GPI_G6_M9_misf_G2 -> D-mannose + YHR188C_DSB_GPI_G6_M9_misf_G3  (endoplasmic reticulum)

2565. YHR188C DSB GPI G6 M9 GPImisfoldII
   H2O + YHR188C_DSB_GPI_G6_M9_misf_G3 -> 6-O-2-O-alpha-D-mannosyl-(1-2)-{alpha-D-mannosyl-2-O-((2-aminoethyl)phosphoryl)-(1-2)-alpha-D-mannosyl-(1-6)-2-O-((2-aminoethyl)phosphoryl)-alpha-D-mannosyl-(1-4)-alpha-D-glucosaminyl}-O-inositol-P-ceramide C (C26) + YHR188C_DSB_GPI_G6_M9_misf_G4  (endoplasmic reticulum)

2566. YLR088W_GPI_GPI transfer using sugar and lipid dispatched from misfolded GPI protein_GPIR_complex
   6-O-2-O-alpha-D-mannosyl-(1-2)-{alpha-D-mannosyl-2-O-((2-aminoethyl)phosphoryl)-(1-2)-alpha-D-mannosyl-(1-6)-2-O-((2-aminoethyl)phosphoryl)-alpha-D-mannosyl-(1-4)-alpha-D-glucosaminyl}-O-inositol-P-ceramide C (C26) + YLR088W -> H2O + YLR088W_GPI_G6  (endoplasmic reticulum)

2567. YLR088W_GPI_G6_ERNG_NG_OSTC_complex ER N-glycosylation
   Glucose(3)Mannose(9)GlucoseNAc(2)-PP-dolichol + YLR088W_GPI_G6 -> dolichyl phosphate + YLR088W_GPI_G6_G3M9  (endoplasmic reticulum)

2568. YLR088W_GPI_G6_ERNG_FLI_NG_Cwh41p_complex ER Glycan trimming I
   H2O + YLR088W_GPI_G6_G3M9 -> D-glucose + YLR088W_GPI_G6_G2M9  (endoplasmic reticulum)

2569. YLR088W_GPI_G6_ERNG_FLII_NG_Rot2p_complex ER Glycan trimming II
   H2O + YLR088W_GPI_G6_G2M9 -> D-glucose + YLR088W_GPI_G6_G1M9  (endoplasmic reticulum)

2570. YLR088W_GPI_G6_ERNG_FLIII_NG_Rot2p_complex ER Glycan trimming III
   H2O + YLR088W_GPI_G6_G1M9 -> D-glucose + YLR088W_GPI_G6_M9  (endoplasmic reticulum)

2571. YLR088W_GPI_G6_ERNG_FLIV_NG_Mns1p_complex ER demanosylation I
   H2O + YLR088W_GPI_G6_M9 -> D-mannose + YLR088W_GPI_G6_M8  (endoplasmic reticulum)

2572. YLR088W_GPI_G6_M8_COPII_GPI_ERGL1C_sec_Sec12p_Sar1p_Sec23p_Sec24p_Emp24p_Erp1p_Erp2p_Erv25p_Bos1p_Bet1p_complex Pre budding complex forming for GPI-anchored proteins
   H2O + GTP + YLR088W_GPI_G6_M8 -> H+ + phosphate + GDP + YLR088W_GPI_G6_M8_GPI_G1_COP  (endoplasmic reticulum)